Glutamate metabolism in Bacteroides fragilis HMW 615
Subsystem of AGORA2 Bacteroides fragilis HMW 615, a genome-scale metabolic model of Bacteroides fragilis HMW 615, version 2.01. It holds 13 reactions and 18 genes.

1. D-Glutamate hydro-lyase (cyclizing)
   D-Glutamate ⇌ 5-Oxo-D-proline + H2O  (cytosol)
   Genes: WP_005791104.1 or HMPREF1204_RS02025 or WP_010993542.1

2. glutamate racemase, EC 5.1.1.3
   D-Glutamate ⇌ L-glutamate  (cytosol)
   Genes: 1073387.4.699.peg

3. L-Alanine Transaminase, EC 2.6.1.2
   2-Oxoglutarate + L-alanine ⇌ L-glutamate + Pyruvate  (cytosol)
   Genes: 1073387.4.3555.peg

4. ATP:L-glutamate 1-phosphotransferase
   ATP + L-glutamate + H+ ⇌ ADP + L-Glutamyl 1-phosphate  (cytosol)
   Genes: HMPREF1204_RS11940 or WP_005789299.1

5. Glutamine Synthetase, EC 6.3.1.2
   ATP + L-glutamate + Ammonium → ADP + L-glutamine + H+ + phosphate  (cytosol)
   Genes: 1073387.4.207_19.peg or 1073387.4.2956_18.peg

6. glutaminase, EC 1.4.1.13, 1.4.7.1, 3.5.1.2, 3.5.1.38, 4.3.3.6, 6.3.4.2, 6.3.5.2, 6.3.5.4, 6.3.5.5
   L-glutamine + H2O → L-glutamate + Ammonium  (cytosol)
   Genes: 1073387.4.751.peg

7. Glutamate Decarboxylase, EC 4.1.1.15
   L-glutamate + H+ → 4-Aminobutanoate + CO2  (cytosol)
   Genes: (WP_005784276.1 or HMPREF1204_RS17815) or WP_005783873.1

8. glutamate dehydrogenase (NAD), EC 1.4.1.4
   L-glutamate + H2O + NAD+ → 2-Oxoglutarate + H+ + NADH + Ammonium  (cytosol)
   Genes: 1073387.4.3931_6_8.peg or 1073387.4.3957_6.peg

9. glutamate dehydrogenase (NADP), EC 1.4.1.4
   L-glutamate + H2O + NADP+ ⇌ 2-Oxoglutarate + H+ + NADPH + Ammonium  (cytosol)
   Genes: 1073387.4.3931_6_8.peg

10. L-Glutamate:NADP+ oxidoreductase (transaminating), EC 1.4.1.13
   2 L-glutamate + NADP+ ⇌ 2-Oxoglutarate + L-glutamine + H+ + NADPH  (cytosol)
   Genes: HMPREF1204_RS20155 and unknown gene

11. glutamate synthase (NADH2), EC 1.4.1.13
   2-Oxoglutarate + L-glutamine + H+ + NADH → 2 L-glutamate + NAD+  (cytosol)
   Genes: 1073387.4.239_2.peg

12. 1-pyrroline-5-carboxylate dehydrogenase, EC 1.5.1.12
   1-Pyrroline-5-carboxylate + 2 H2O + NAD+ → L-glutamate + H+ + NADH  (cytosol)
   Genes: HMPREF1204_RS0121885

13. 1-pyrroline-5-carboxylate dehydrogenase, EC 1.5.1.12
   L-Glutamate 5-semialdehyde + H2O + NAD+ → L-glutamate + 2 H+ + NADH  (cytosol)
   Genes: HMPREF1204_RS0121885

Genes: 1073387.4.3555.peg, HMPREF1204_RS11940, WP_005789299.1, 1073387.4.207_19.peg, 1073387.4.2956_18.peg, WP_005784276.1, HMPREF1204_RS17815, WP_005783873.1, 1073387.4.3931_6_8.peg, 1073387.4.3957_6.peg, WP_005791104.1, HMPREF1204_RS02025, WP_010993542.1, 1073387.4.751.peg, HMPREF1204_RS20155, 1073387.4.699.peg, 1073387.4.239_2.peg, HMPREF1204_RS0121885